Transport, Outer Membrane in an organism or community that the file does not name
Subsystem of 1056_or_mb1_mdr_rdr_dp_mb2_lib_bz_fix (JorgeAEP/JorgeEspejel_MasterThesis), a genome-scale metabolic model of an organism or community that the file does not name. It holds 86 reactions and 17 genes.
The model file names no subsystems; reactions are grouped by the subsystem or pathway that their identifiers have in BiGG, VMH, KEGG or MetaCyc, so a group may be only a fragment of its pathway.

1. 2 5 diketo D gluconate transport via diffusion  extracellular to periplasm (25DKGLCNtex)
   2,5-diketo-D-gluconate [extracellular space] <-> 2,5-diketo-D-gluconate [periplasm]

2. DHCINM transport via diffusion  extracellular to periplasm (34DHCINMtex)
   3,4-Dihydroxy-trans-cinnamate [extracellular space] <-> 3,4-Dihydroxy-trans-cinnamate [periplasm]

3. 3-methylbutanoic acid transport via diffusion (extracellular to periplasm) (3MBtex)
   3-Methylbutanoic acid [extracellular space] <-> 3-Methylbutanoic acid [periplasm]
   Genes: LGNGDG_02093 or LGNGDG_04692

4. 3OXOADPt LPAREN ex RPAREN (3OXOADPt_ex)
   3-Oxoadipate [extracellular space] <-> 3-Oxoadipate [periplasm]

5. Protocatechuate outher membrane transport (3_4DHBZt2)
   3,4-Dihydroxybenzoate [extracellular space] <-> 3,4-Dihydroxybenzoate [periplasm]
   Genes: LGNGDG_01115

6. 4-hydroxybenzaldehyde transport via diffusion (extracellular to periplasm) (4HBALDtex)
   4-Hydroxybenzaldehyde [extracellular space] <-> 4-Hydroxybenzaldehyde [periplasm]
   Genes: LGNGDG_02093 or LGNGDG_04692

7. 4-Hydroxybenzoate transport (extracellular) (4HBZtex)
   4-Hydroxybenzoate [extracellular space] <-> 4-Hydroxybenzoate [periplasm]
   Genes: LGNGDG_02093 or LGNGDG_04692

8. 4 Hydroxypentanoate transport via diffusion (4HPTNtex)
   4 Hydroxypentanoate [extracellular space] <-> 4 Hydroxypentanoate [periplasm]

9. 4 Oxopentanoate transport via diffusion (4OXPTNtex)
   4 Oxopentanoate [extracellular space] <-> 4 Oxopentanoate [periplasm]

10. Adenosine transport via diffusion (extracellular to periplasm) (ADNtex)
   Adenosine [extracellular space] <-> Adenosine [periplasm]

11. L Alaninylhistidine transport via diffusion  extracellular to periplasm (ALAHIStex)
   L alaninylhistidine [extracellular space] <-> L alaninylhistidine [periplasm]

12. L Alaninylleucine transport via diffusion  extracellular to periplasm (ALALEUtex)
   L alaninylleucine [extracellular space] <-> L alaninylleucine [periplasm]

13. L Alaninylthreonine transport via diffusion  extracellular to periplasm (ALATHRtex)
   L alaninylthreonine [extracellular space] <-> L alaninylthreonine [periplasm]

14. L Alaninyltryptophan transport via diffusion  extracellular to periplasm (ALATRPtex)
   L alaninyltryptophan [extracellular space] <-> L alaninyltryptophan [periplasm]

15. Ampicilin transport  extracellular (APCtex)
   Ampicillin [extracellular space] <-> Ampicillin [periplasm]

16. Arsenate transporter (extracellular to periplasm) (ASO4tex)
   Arsenate [extracellular space] <-> Arsenate [periplasm]
   Genes: LGNGDG_02093 or LGNGDG_04692

17. Beta alanyl L alanine transport via diffusion  extracellular to periplasm (BALAALAtex)
   Beta alanylL alanine [extracellular space] <-> Beta alanylL alanine [periplasm]

18. Beta alanyl beta alanine transport via diffusion  extracellular to periplasm (BALABALAtex)
   Beta alanyl beta alanine [extracellular space] <-> Beta alanyl beta alanine [periplasm]

19. Beta alanyl L glycine transport via diffusion  extracellular to periplasm (BALAGLYtex)
   Beta alanylL glycine [extracellular space] <-> Beta alanylL glycine [periplasm]

20. L Histidinylglycine transport via diffusion  extracellular to periplasm (BALALEUtex)
   Beta alanylL leucine [extracellular space] <-> Beta alanylL leucine [periplasm]

21. Beta Alaninamide transport via diffusion  extracellular to periplasm (BLAMDtex)
   Beta Alaninamide [extracellular space] <-> Beta Alaninamide [periplasm]

22. L Carnosine transport via diffusion  extracellular to periplasm (CARNtex)
   L-Carnosine [extracellular space] <-> L-Carnosine [periplasm]

23. Chloramphenicol transport via TolC system (CMtpp)
   Chloramphenicol [periplasm] + H+ [periplasm] -> Chloramphenicol [extracellular space] + H+ [cytosol]
   Genes: (LGNGDG_00971 and LGNGDG_00972 and LGNGDG_00973) or (LGNGDG_01624 and LGNGDG_01625 and LGNGDG_01626) or (LGNGDG_01624 and LGNGDG_01625 and LGNGDG_03589)

24. Creatine transport via diffusion  extracellular to periplasm (CREATtex)
   Creatine cytosol [extracellular space] <-> Creatine cytosol [periplasm]

25. Cupper transport via ton system  extracellular (CU2tonex)
   Copper [extracellular space] + H+ [periplasm] -> Copper [periplasm] + H+ [cytosol]
   Genes: LGNGDG_05027 and LGNGDG_05028

26. D leucine transport via diffusion  extracellular to periplasm (DLEUtex)
   D Leucine [extracellular space] <-> D Leucine [periplasm]

27. Dimethylglycine transport via diffusion  extracellular to periplasm (DMGLYtex)
   N,N-Dimethylglycine [extracellular space] <-> N,N-Dimethylglycine [periplasm]

28. D ornithine transport via diffusion  extracellular to periplasm (DORNtex)
   D-Ornithine [extracellular space] <-> D-Ornithine [periplasm]

29. Doxorubicin transport via TolC system (DOXRBCNtpp)
   Doxorubicin [periplasm] + H+ [periplasm] -> Doxorubicin [extracellular space] + H+ [cytosol]
   Genes: LGNGDG_01624 and LGNGDG_01625 and LGNGDG_03589

30. D tyrosine transport via diffusion  extracellular to periplasm (DTYRtex)
   D Tyrosine [extracellular space] <-> D Tyrosine [periplasm]

31. D valine transport via diffusion  extracellular to periplasm (DVALtex)
   D Valine [extracellular space] <-> D Valine [periplasm]

32. Ferric-dicitrate transport via ton system (extracellular) (FE3DCITtonex)
   Fe(III)dicitrate [extracellular space] + H+ [periplasm] -> Fe(III)dicitrate [periplasm] + H+ [cytosol]
   Genes: (LGNGDG_02079 and LGNGDG_02230 and LGNGDG_05027) or (LGNGDG_02079 and LGNGDG_05027 and LGNGDG_05028) or (LGNGDG_02230 and LGNGDG_04877 and LGNGDG_05027)

33. Fe-enterobactin transport via ton system (extracellular) (FEENTERtonex)
   Fe-enterobactin [extracellular space] + H+ [periplasm] -> Fe-enterobactin [periplasm] + H+ [cytosol]
   Genes: (LGNGDG_02230 and LGNGDG_05027) or (LGNGDG_01561 and LGNGDG_05027 and LGNGDG_05028)

34. Ferulate transport via diffusion  extracellular to periplasm (FERtex)
   Ferulate [extracellular space] <-> Ferulate [periplasm]

35. Fusidic acid transport via TolC system (FUSAtpp)
   Fusidic acid [periplasm] + H+ [periplasm] -> Fusidic acid [extracellular space] + H+ [cytosol]
   Genes: LGNGDG_01624 and LGNGDG_01625 and LGNGDG_03589

36. Gallate outer membrane porin transport (GAt1)
   Gallic acid [extracellular space] <-> Gallic acid [periplasm]

37. L Glycinylglutamine transport via diffusion  extracellular to periplasm (GLYGLNtex)
   L glycinylglutamine [extracellular space] <-> L glycinylglutamine [periplasm]

38. L Histidinylglycine transport via diffusion  extracellular to periplasm (GLYGLUtex)
   L glycinylglutamate [extracellular space] <-> L glycinylglutamate [periplasm]

39. L Glycinylglycine transport via diffusion  extracellular to periplasm (GLYGLYtex)
   Glycylglycine [extracellular space] <-> Glycylglycine [periplasm]

40. L Glycinylmethionine transport via diffusion  extracellular to periplasm (GLYMETtex)
   L Glycinylmethionine [extracellular space] <-> L Glycinylmethionine [periplasm]

41. L GlyPhe transport via diffusion  extracellular to periplasm (GLYPHEtex)
   Glycylphenylalanine [extracellular space] <-> Glycylphenylalanine [periplasm]

42. L Glycinylserine transport via diffusion  extracellular to periplasm (GLYSERtex)
   L glycinylserine [extracellular space] <-> L glycinylserine [periplasm]

43. Guanine transport via diffusion (extracellular to periplasm) (GUAtex)
   Guanine [extracellular space] <-> Guanine [periplasm]
   Genes: LGNGDG_02093 or LGNGDG_04692

44. S 3 Hydroxyacetylthio acid transport diffusion C40  extracellularperiplasm (HAT40tex)
   3 Hydroxy 4 acetylthiobutanoic acid [periplasm] <-> 3 Hydroxy 4 acetylthiobutanoic acid [extracellular space]

45. Bicarbonate transport via diffusion (extracellular to periplasm) (HCO3tex)
   Bicarbonate [extracellular space] <-> Bicarbonate [periplasm]

46. L Histidinylglycine transport via diffusion  extracellular to periplasm (HISGLYtex)
   L histidinylglycine [extracellular space] <-> L histidinylglycine [periplasm]

47. L Histidinylhistidine transport via diffusion  extracellular to periplasm (HISHIStex)
   L histidinylhistidine [extracellular space] <-> L histidinylhistidine [periplasm]

48. Heptanoate transport via diffusion  extracellular to periplasm (HPAtexi)
   Heptanoate [extracellular space] -> Heptanoate [periplasm]

49. Indole 3 acetate transport  exterior (IND3ACtex)
   Indole 3 acetate [periplasm] <-> Indole 3 acetate [extracellular space]

50. Inosine transport via diffusion (extracellular to periplasm) (INStex)
   Inosine [extracellular space] <-> Inosine [periplasm]

51. L-cysteate transport via ABC system  (extracellular to periplasm) (LCYSTtex)
   L-Cysteate [extracellular space] <-> L-Cysteate [periplasm]
   Genes: LGNGDG_02093 or LGNGDG_04692

52. Leucylleucine transport via diffusion  extracellular to periplasm (LEULEUtex)
   Leucylleucine [extracellular space] <-> Leucylleucine [periplasm]

53. Linoleic acid  n C182  transport periplasm (LNLCtexi)
   Linoleic acid (all cis C18:2) n-6 [extracellular space] -> Linoleic acid (all cis C18:2) n-6 [periplasm]

54. Maltohexaose transport via diffusion (extracellular to periplasm) irreversible (MALTHXtexi)
   Maltohexaose [extracellular space] -> Maltohexaose [periplasm]

55. MaltoseMaltotriose transport via diffusion (extracellular to periplasm) irreversible (MALTtexi)
   Maltose [extracellular space] -> Maltose [periplasm]

56. M xylene  outer membrane porin transport (M_Xylt1)
   M-Xylene [extracellular space] <-> M-Xylene [periplasm]

57. Nonanoate transport via diffusion  extracellular to periplasm (NONAtexi)
   Nonanoate [extracellular space] -> Nonanoate [periplasm]

58. Oxalate:Formate antiporter (extracellular to periplasm) (OXFOtex)
   Oxalate [extracellular space] <-> Oxalate [periplasm]
   Genes: LGNGDG_02093 or LGNGDG_04692

59. Phenylethanol transport difusion (PEALtex)
   Phenylethyl alcohol [extracellular space] <-> Phenylethyl alcohol [periplasm]

60. Pentasulfonate transport via diffusion  extracellular to periplasm (PENTSOtex)
   Pentanesulfonate [extracellular space] <-> Pentanesulfonate [periplasm]

61. 1  Phenyldecanoic acid transport via diffusion  extracellular to periplasm (PHEDCAtexi)
   10 Phenyldecanoic acid [extracellular space] -> 10 Phenyldecanoic acid [periplasm]

62. 7 Phenylheptanoic acid transport via diffusion  extracellular to periplasm (PHEHPAtexi)
   7 Phenylheptanoic acid [extracellular space] -> 7 Phenylheptanoic acid [periplasm]

63. 6 Phenylhexanoic transport via diffusion  extracellular to periplasm (PHEHXAtexi)
   6 Phenylhexanoic acid [extracellular space] -> 6 Phenylhexanoic acid [periplasm]

64. Heme ton dependend transport system  extracellular to periplasm (PHEMEtonex)
   H+ [periplasm] + Protoheme [extracellular space] -> H+ [cytosol] + Protoheme [periplasm]
   Genes: LGNGDG_00300 and LGNGDG_05027 and LGNGDG_05028

65. 9 Phenylnonanoic acid transport via diffusion  extracellular to periplasm (PHENONAtexi)
   9 Phenylnonanoic acid [extracellular space] -> 9 Phenylnonanoic acid [periplasm]

66. 8 Phenyloctanoic acid transport via diffusion  extracellular to periplasm (PHEOCTAtexi)
   8 Phenyloctanoic acid [extracellular space] -> 8 Phenyloctanoic acid [periplasm]

67. 5 Phenylvaleric acid transport via diffusion  extracellular to periplasm (PHEPTtexi)
   5 phenylvaleric acid [extracellular space] -> 5 phenylvaleric acid [periplasm]

68. Propanol transport via diffusion (extracellular to periplasm) (PPOHtex)
   1-Propanol [extracellular space] <-> 1-Propanol [periplasm]
   Genes: LGNGDG_02093 or LGNGDG_04692

69. Pentanoate transport via diffusion (extracellular to periplasm) (PTAtex)
   Pentanoate [extracellular space] <-> Pentanoate [periplasm]
   Genes: LGNGDG_02093 or LGNGDG_04692

70. 6E  Octadec 6 enoic acid transport via facilitated irreversible diffusion  extracellular to periplasm (PTSLAtexi)
   Petroselaidic acid [extracellular space] -> Petroselaidic acid [periplasm]

71. P xylene  outer membrane porin transport (P_Xylt1)
   P-methyltoluene [extracellular space] <-> P-methyltoluene [periplasm]

72. R 3 Hydroxy acid transport diffusion C101  extracellular to periplasm (RHA101tex)
   3 Hydroxy 4Z decenic acid [periplasm] <-> 3 Hydroxy 4Z decenic acid [extracellular space]

73. R 3 Hydroxy acid transport diffusion C70  extracellular to periplasm (RHA70tex)
   3 hydroxyheptanoic acid [periplasm] <-> 3 hydroxyheptanoic acid [extracellular space]

74. R 3 Hydroxyphenyl acid transport diffusion C100  extracellularperiplasm (RHAP100tex)
   3 Hydroxy 10 phenyldecanoic acid [periplasm] <-> 3 Hydroxy 10 phenyldecanoic acid [extracellular space]

75. R 3 Hydroxyphenyl acid transport diffusion C40  extracellularperiplasm (RHAP40tex)
   3 Hydroxyphenylbutanoic acid [periplasm] <-> 3 Hydroxyphenylbutanoic acid [extracellular space]

76. R 3 Hydroxyphenyl acid transport diffusion C70  extracellularperiplasm (RHAP70tex)
   3 Hydroxy 7 phenylheptanoic acid [periplasm] <-> 3 Hydroxy 7 phenylheptanoic acid [extracellular space]

77. R 3 Hydroxyphenyl acid transport diffusion C80  extracellularperiplasm (RHAP80tex)
   3 Hydroxy 8 phenyloctanoic acid [periplasm] <-> 3 Hydroxy 8 phenyloctanoic acid [extracellular space]

78. R 3 Hydroxyphenyl acid transport diffusion C90  extracellularperiplasm (RHAP90tex)
   3 Hydroxy 9 phenylnonanoic acid [periplasm] <-> 3 Hydroxy 9 phenylnonanoic acid [extracellular space]

79. R 3 Hydroxyacetylthio acid transport diffusion C60  extracellularperiplasm (RHAT60tex)
   3 Hydroxy 6acetylthiohexanoic acid [periplasm] <-> 3 Hydroxy 6acetylthiohexanoic acid [extracellular space]

80. Salmochelin S4 Fe III transport via ton system extracellular (SALCHS4FEtonex)
   H+ [periplasm] + Salmochelin-S4-Fe-III [extracellular space] -> H+ [cytosol] + Salmochelin-S4-Fe-III [periplasm]
   Genes: (LGNGDG_02230 and LGNGDG_05027) or (LGNGDG_01561 and LGNGDG_02230 and LGNGDG_05027)

81. Siroheme ton dependend transport system  extracellular to periplasm (SHEMEtonex)
   H+ [periplasm] + Siroheme [extracellular space] -> H+ [cytosol] + Siroheme [periplasm]
   Genes: LGNGDG_00300 and LGNGDG_05027 and LGNGDG_05028

82. Trinitrotoluene transport via diffusion  extracellular to periplasm  irreversible (TNTtex)
   2 4 6 Trinitrotoluene [extracellular space] -> 2 4 6 Trinitrotoluene [periplasm]

83. Toluene  outer membrane porin transport (TOLtex)
   Toluene [extracellular space] <-> Toluene [periplasm]
   Genes: LGNGDG_02093 or LGNGDG_04692

84. Tetracycline transport via TolC system (TTRCYCtpp)
   H+ [periplasm] + Tetracycline [periplasm] -> H+ [cytosol] + Tetracycline [extracellular space]
   Genes: (LGNGDG_00971 and LGNGDG_00972 and LGNGDG_00973) or (LGNGDG_01624 and LGNGDG_01625 and LGNGDG_01626) or (LGNGDG_01624 and LGNGDG_01625 and LGNGDG_03589)

85. Novobiocin transport via diffusion (extracellular to periplasm) (NOVBCNtex)
   Novobiocin [extracellular space] <-> Novobiocin [periplasm]
   Genes: none (spontaneous)

86. Novobiocin transport via TolC system (NOVBCNtpp)
   H+ [periplasm] + Novobiocin [periplasm] -> H+ [cytosol] + Novobiocin [extracellular space]
   Genes: LGNGDG_01624 and LGNGDG_01625 and LGNGDG_03589